One subsystem of AGORA2 Bacillus cereus BAG6O 1, a genome-scale metabolic model of Bacillus cereus BAG6O 1, version 2.01: 127 reactions and 33 genes.

1. 2-methylpropionyl-ACPmalonyl-[acyl-carrier-protein] C-acyltransferase (decarboxylating), EC 2.3.1.41
   2-methylpropionyl-ACP,isobutyryl-ACP + H+ + Malonyl-[acyl-carrier protein] -> 4-methyl-3-oxo-pentanoyl-ACP + acyl carrier protein + CO2  (cytosol)
   Genes: IEK_RS21160 and IEK_RS21155

2. 4-methyl-3-oxo-pentanoyl-ACPNADP+ oxidoreductase, EC 1.1.1.100
   4-methyl-3-oxo-pentanoyl-ACP + H+ + NADPH <-> 4-methyl-3-hydroxy-pentanoyl-ACP + NADP+  (cytosol)
   Genes: IEK_RS17500 or IEK_RS10085 or IEK_RS04590 or IEK_RS07625 or IEK_RS08480 or IEK_RS25755 or IEK_RS15950

3. 3-methylbutanoyl-ACPmalonyl-[acyl-carrier-protein] C-acyltransferase (decarboxylating), EC 2.3.1.41
   3-methylbutanoyl-ACP,isovaleryl-ACP + H+ + Malonyl-[acyl-carrier protein] -> 5-methyl-3-oxo-hexanoyl-ACP + acyl carrier protein + CO2  (cytosol)
   Genes: IEK_RS21160 and IEK_RS21155

4. 5-methyl-3-oxo-hexanoyl-ACPNADP+ oxidoreductase, EC 1.1.1.100
   5-methyl-3-oxo-hexanoyl-ACP + H+ + NADPH <-> 5-methyl-3-hydroxy-hexanoyl-ACP + NADP+  (cytosol)
   Genes: IEK_RS08480 or IEK_RS15950 or IEK_RS25755 or IEK_RS04590 or IEK_RS17500 or IEK_RS10085 or IEK_RS07625

5. 5-methyl-3-hydroxy-hexanoyl-ACP hydro-lyase, EC 4.2.1.59
   5-methyl-3-hydroxy-hexanoyl-ACP -> 5-methyl-trans-hex-2-enoyl-ACP + H2O  (cytosol)

6. 5-methyl-trans-hex-2-enoyl-ACPNAD+ oxidoreductase (A-specific), EC 1.3.1.9
   5-methyl-trans-hex-2-enoyl-ACP + H+ + NADH -> 5-methyl-hexanoyl-ACP + NAD+  (cytosol)
   Genes: IEK_RS20945

7. 5-methyl-hexanoyl-ACPmalonyl-[acyl-carrier-protein] C-acyltransferase (decarboxylating), EC 2.3.1.41
   5-methyl-hexanoyl-ACP + H+ + Malonyl-[acyl-carrier protein] -> 7-methyl-3-oxo-octanoyl-ACP + acyl carrier protein + CO2  (cytosol)
   Genes: IEK_RS21155 and IEK_RS21160

8. 7-methyl-3-oxo-octanoyl-ACPNADP+ oxidoreductase, EC 1.1.1.100
   7-methyl-3-oxo-octanoyl-ACP + H+ + NADPH <-> 7-methyl-3-hydroxy-octanoyl-ACP + NADP+  (cytosol)
   Genes: IEK_RS17500 or IEK_RS10085 or IEK_RS04590 or IEK_RS07625 or IEK_RS08480 or IEK_RS25755 or IEK_RS15950

9. 7-methyl-3-hydroxy-octanoyl-ACP hydro-lyase, EC 4.2.1.59
   7-methyl-3-hydroxy-octanoyl-ACP -> 7-methyl-trans-oct-2-enoyl-ACP + H2O  (cytosol)

10. 7-methyl-trans-oct-2-enoyl-ACPNAD+ oxidoreductase (A-specific), EC 1.3.1.9
   7-methyl-trans-oct-2-enoyl-ACP + H+ + NADH -> 7-methyl-octanoyl-ACP + NAD+  (cytosol)
   Genes: IEK_RS20945

11. 7-methyl-octanoyl-ACPmalonyl-[acyl-carrier-protein] C-acyltransferase (decarboxylating), EC 2.3.1.41
   7-methyl-octanoyl-ACP + H+ + Malonyl-[acyl-carrier protein] -> 9-methyl-3-oxo-decanoyl-ACP + acyl carrier protein + CO2  (cytosol)
   Genes: IEK_RS21160 and IEK_RS21155

12. 9-methyl-3-oxo-decanoyl-ACPNADP+ oxidoreductase, EC 1.1.1.100
   9-methyl-3-oxo-decanoyl-ACP + H+ + NADPH <-> 9-methyl-3-hydroxy-decanoyl-ACP + NADP+  (cytosol)
   Genes: IEK_RS17500 or IEK_RS10085 or IEK_RS04590 or IEK_RS07625 or IEK_RS08480 or IEK_RS25755 or IEK_RS15950

13. 9-methyl-3-hydroxy-decanoyl-ACP hydro-lyase, EC 4.2.1.59
   9-methyl-3-hydroxy-decanoyl-ACP -> 9-methyl-trans-dec-2-enoyl-ACP + H2O  (cytosol)

14. 9-methyl-trans-dec-2-enoyl-ACPNAD+ oxidoreductase (A-specific), EC 1.3.1.9
   9-methyl-trans-dec-2-enoyl-ACP + H+ + NADH -> 9-methyl-decanoyl-ACP + NAD+  (cytosol)
   Genes: IEK_RS20945

15. 9-methyl-decanoyl-ACPmalonyl-[acyl-carrier-protein] C-acyltransferase (decarboxylating), EC 2.3.1.41
   9-methyl-decanoyl-ACP + H+ + Malonyl-[acyl-carrier protein] -> 11-methyl-3-oxo-dodecanoyl-ACP + acyl carrier protein + CO2  (cytosol)
   Genes: IEK_RS21155 and IEK_RS21160

16. 11-methyl-3-oxo-dodecanoyl-ACPNADP+ oxidoreductase, EC 1.1.1.100
   11-methyl-3-oxo-dodecanoyl-ACP + H+ + NADPH <-> 11-methyl-3-hydroxy-dodecanoyl-ACP + NADP+  (cytosol)
   Genes: IEK_RS08480 or IEK_RS25755 or IEK_RS15950 or IEK_RS17500 or IEK_RS10085 or IEK_RS04590 or IEK_RS07625

17. 11-methyl-3-hydroxy-dodecanoyl-ACP hydro-lyase, EC 4.2.1.59
   11-methyl-3-hydroxy-dodecanoyl-ACP -> 11-methyl-trans-dodec-2-enoyl-ACP + H2O  (cytosol)

18. 11-methyl-trans-dodec-2-enoyl-ACPNAD+ oxidoreductase (A-specific), EC 1.3.1.9
   11-methyl-trans-dodec-2-enoyl-ACP + H+ + NADH -> 11-methyl-dodecanoyl-ACP + NAD+  (cytosol)
   Genes: IEK_RS20945

19. 11-methyl-dodecanoyl-ACPmalonyl-[acyl-carrier-protein] C-acyltransferase (decarboxylating), EC 2.3.1.41
   11-methyl-dodecanoyl-ACP + H+ + Malonyl-[acyl-carrier protein] -> 13-methyl-3-oxo-tetra-decanoyl-ACP + acyl carrier protein + CO2  (cytosol)
   Genes: IEK_RS21155 and IEK_RS21160

20. 13-methyl-3-oxo-tetra-decanoyl-ACPNADP+ oxidoreductase, EC 1.1.1.100
   13-methyl-3-oxo-tetra-decanoyl-ACP + H+ + NADPH <-> 13-methyl-3-hydroxy-tetra-decanoyl-ACP + NADP+  (cytosol)
   Genes: IEK_RS04590 or IEK_RS10085 or IEK_RS17500 or IEK_RS07625 or IEK_RS08480 or IEK_RS15950 or IEK_RS25755

21. 13-methyl-3-hydroxy-tetra-decanoyl-ACP hydro-lyase, EC 4.2.1.59
   13-methyl-3-hydroxy-tetra-decanoyl-ACP -> 13-methyl-trans-tetra-dec-2-enoyl-ACP + H2O  (cytosol)

22. 13-methyl-trans-tetra-dec-2-enoyl-ACPNAD+ oxidoreductase (A-specific), EC 1.3.1.9
   13-methyl-trans-tetra-dec-2-enoyl-ACP + H+ + NADH -> 13-methyl-tetra-decanoyl-ACP + NAD+  (cytosol)
   Genes: IEK_RS20945

23. 13-methyl-tetra-decanoyl-ACPmalonyl-[acyl-carrier-protein] C-acyltransferase (decarboxylating), EC 2.3.1.41
   13-methyl-tetra-decanoyl-ACP + H+ + Malonyl-[acyl-carrier protein] -> 15-methyl-3-oxo-hexa-decanoyl-ACP + acyl carrier protein + CO2  (cytosol)
   Genes: IEK_RS21155 and IEK_RS21160

24. 15-methyl-3-oxo-hexa-decanoyl-ACPNADP+ oxidoreductase, EC 1.1.1.100
   15-methyl-3-oxo-hexa-decanoyl-ACP + H+ + NADPH <-> 15-methyl-3-hydroxy-hexa-decanoyl-ACP + NADP+  (cytosol)
   Genes: IEK_RS08480 or IEK_RS25755 or IEK_RS15950 or IEK_RS17500 or IEK_RS10085 or IEK_RS04590 or IEK_RS07625

25. 15-methyl-3-hydroxy-hexa-decanoyl-ACP hydro-lyase, EC 4.2.1.59
   15-methyl-3-hydroxy-hexa-decanoyl-ACP -> 15-methyl-trans-hexa-dec-2-enoyl-ACP + H2O  (cytosol)

26. 15-methyl-trans-hexa-dec-2-enoyl-ACPNAD+ oxidoreductase (A-specific), EC 1.3.1.9
   15-methyl-trans-hexa-dec-2-enoyl-ACP + H+ + NADH -> 15-methyl-hexa-decanoyl-ACP + NAD+  (cytosol)
   Genes: IEK_RS20945

27. 4-methyl-3-oxo-hexanoyl-ACPmalonyl-[acyl-carrier-protein] C-acyltransferase (decarboxylating), EC 2.3.1.41
   2-methylbutanoyl-ACP,2-methylbutyryl-ACP + H+ + Malonyl-[acyl-carrier protein] -> 4-methyl-3-oxo-hexanoyl-ACP + acyl carrier protein + CO2  (cytosol)
   Genes: IEK_RS21160 and IEK_RS21155

28. 4-methyl-3-oxo-hexanoyl-ACPNADP+ oxidoreductase, EC 1.1.1.100
   4-methyl-3-oxo-hexanoyl-ACP + H+ + NADPH <-> 4-methyl-3-hydroxy-hexanoyl-ACP + NADP+  (cytosol)
   Genes: IEK_RS07625 or IEK_RS04590 or IEK_RS10085 or IEK_RS17500 or IEK_RS15950 or IEK_RS25755 or IEK_RS08480

29. 4-methyl-3-hydroxy-hexanoyl-ACP hydro-lyase, EC 4.2.1.59
   4-methyl-3-hydroxy-hexanoyl-ACP -> 4-methyl-trans-hex-2-enoyl-ACP + H2O  (cytosol)

30. 4-methyl-trans-hex-2-enoyl-ACPNAD+ oxidoreductase (A-specific), EC 1.3.1.9
   4-methyl-trans-hex-2-enoyl-ACP + H+ + NADH -> 4-methyl-hexanoyl-ACP + NAD+  (cytosol)
   Genes: IEK_RS20945

31. 4-methyl-hexanoyl-ACPmalonyl-[acyl-carrier-protein] C-acyltransferase (decarboxylating), EC 2.3.1.41
   4-methyl-hexanoyl-ACP + H+ + Malonyl-[acyl-carrier protein] -> 6-methyl-3-oxo-octanoyl-ACP + acyl carrier protein + CO2  (cytosol)
   Genes: IEK_RS21155 and IEK_RS21160

32. 6-methyl-3-oxo-octanoyl-ACPNADP+ oxidoreductase, EC 1.1.1.100
   6-methyl-3-oxo-octanoyl-ACP + H+ + NADPH <-> 6-methyl-3-hydroxy-octanoyl-ACP + NADP+  (cytosol)
   Genes: IEK_RS07625 or IEK_RS10085 or IEK_RS17500 or IEK_RS04590 or IEK_RS25755 or IEK_RS15950 or IEK_RS08480

33. 6-methyl-3-hydroxy-octanoyl-ACP hydro-lyase, EC 4.2.1.59
   6-methyl-3-hydroxy-octanoyl-ACP -> 6-methyl-trans-oct-2-enoyl-ACP + H2O  (cytosol)

34. 6-methyl-trans-oct-2-enoyl-ACPNAD+ oxidoreductase (A-specific), EC 1.3.1.9
   6-methyl-trans-oct-2-enoyl-ACP + H+ + NADH -> 6-methyl-octanoyl-ACP + NAD+  (cytosol)
   Genes: IEK_RS20945

35. 6-methyl-octanoyl-ACPmalonyl-[acyl-carrier-protein] C-acyltransferase (decarboxylating), EC 2.3.1.41
   6-methyl-octanoyl-ACP + H+ + Malonyl-[acyl-carrier protein] -> 8-methyl-3-oxo-decanoyl-ACP + acyl carrier protein + CO2  (cytosol)
   Genes: IEK_RS21160 and IEK_RS21155

36. 8-methyl-3-oxo-decanoyl-ACPNADP+ oxidoreductase, EC 1.1.1.100
   8-methyl-3-oxo-decanoyl-ACP + H+ + NADPH <-> 8-methyl-3-hydroxy-decanoyl-ACP + NADP+  (cytosol)
   Genes: IEK_RS07625 or IEK_RS10085 or IEK_RS17500 or IEK_RS04590 or IEK_RS25755 or IEK_RS15950 or IEK_RS08480

37. 8-methyl-3-hydroxy-decanoyl-ACP hydro-lyase, EC 4.2.1.59
   8-methyl-3-hydroxy-decanoyl-ACP -> 8-methyl-trans-dec-2-enoyl-ACP + H2O  (cytosol)

38. 8-methyl-trans-dec-2-enoyl-ACPNAD+ oxidoreductase (A-specific), EC 1.3.1.9
   8-methyl-trans-dec-2-enoyl-ACP + H+ + NADH -> 8-methyl-decanoyl-ACP + NAD+  (cytosol)
   Genes: IEK_RS20945

39. 8-methyl-decanoyl-ACPmalonyl-[acyl-carrier-protein] C-acyltransferase (decarboxylating), EC 2.3.1.41
   8-methyl-decanoyl-ACP + H+ + Malonyl-[acyl-carrier protein] -> 10-methyl-3-oxo-dodecanoyl-ACP + acyl carrier protein + CO2  (cytosol)
   Genes: IEK_RS21160 and IEK_RS21155

40. 10-methyl-3-oxo-dodecanoyl-ACPNADP+ oxidoreductase, EC 1.1.1.100
   10-methyl-3-oxo-dodecanoyl-ACP + H+ + NADPH <-> 10-methyl-3-hydroxy-dodecanoyl-ACP + NADP+  (cytosol)
   Genes: IEK_RS08480 or IEK_RS25755 or IEK_RS15950 or IEK_RS10085 or IEK_RS17500 or IEK_RS04590 or IEK_RS07625

41. 10-methyl-3-hydroxy-dodecanoyl-ACP hydro-lyase, EC 4.2.1.59
   10-methyl-3-hydroxy-dodecanoyl-ACP -> 10-methyl-trans-dodec-2-enoyl-ACP + H2O  (cytosol)

42. 10-methyl-trans-dodec-2-enoyl-ACPNAD+ oxidoreductase (A-specific), EC 1.3.1.9
   10-methyl-trans-dodec-2-enoyl-ACP + H+ + NADH -> 10-methyl-dodecanoyl-ACP + NAD+  (cytosol)
   Genes: IEK_RS20945

43. 10-methyl-dodecanoyl-ACPmalonyl-[acyl-carrier-protein] C-acyltransferase (decarboxylating), EC 2.3.1.41
   10-methyl-dodecanoyl-ACP + H+ + Malonyl-[acyl-carrier protein] -> 12-methyl-3-oxo-tetra-decanoyl-ACP + acyl carrier protein + CO2  (cytosol)
   Genes: IEK_RS21155 and IEK_RS21160

44. 12-methyl-3-oxo-tetra-decanoyl-ACPNADP+ oxidoreductase, EC 1.1.1.100
   12-methyl-3-oxo-tetra-decanoyl-ACP + H+ + NADPH <-> 12-methyl-3-hydroxy-tetra-decanoyl-ACP + NADP+  (cytosol)
   Genes: IEK_RS08480 or IEK_RS25755 or IEK_RS15950 or IEK_RS17500 or IEK_RS10085 or IEK_RS04590 or IEK_RS07625

45. 12-methyl-3-hydroxy-tetra-decanoyl-ACP hydro-lyase, EC 4.2.1.59
   12-methyl-3-hydroxy-tetra-decanoyl-ACP -> 12-methyl-trans-tetra-dec-2-enoyl-ACP + H2O  (cytosol)

46. 12-methyl-trans-tetra-dec-2-enoyl-ACPNAD+ oxidoreductase (A-specific), EC 1.3.1.9
   12-methyl-trans-tetra-dec-2-enoyl-ACP + H+ + NADH -> 12-methyl-tetra-decanoyl-ACP + NAD+  (cytosol)
   Genes: IEK_RS20945

47. 12-methyl-tetra-decanoyl-ACPmalonyl-[acyl-carrier-protein] C-acyltransferase (decarboxylating), EC 2.3.1.41
   12-methyl-tetra-decanoyl-ACP + H+ + Malonyl-[acyl-carrier protein] -> 14-methyl-3-oxo-hexa-decanoyl-ACP + acyl carrier protein + CO2  (cytosol)
   Genes: IEK_RS21160 and IEK_RS21155

48. 14-methyl-3-oxo-hexa-decanoyl-ACPNADP+ oxidoreductase, EC 1.1.1.100
   14-methyl-3-oxo-hexa-decanoyl-ACP + H+ + NADPH <-> 14-methyl-3-hydroxy-hexa-decanoyl-ACP + NADP+  (cytosol)
   Genes: IEK_RS07625 or IEK_RS10085 or IEK_RS17500 or IEK_RS04590 or IEK_RS25755 or IEK_RS15950 or IEK_RS08480

49. 14-methyl-3-hydroxy-hexa-decanoyl-ACP hydro-lyase, EC 4.2.1.59
   14-methyl-3-hydroxy-hexa-decanoyl-ACP -> 14-methyl-trans-hexa-dec-2-enoyl-ACP + H2O  (cytosol)

50. 14-methyl-trans-hexa-dec-2-enoyl-ACPNAD+ oxidoreductase (A-specific), EC 1.3.1.9
   14-methyl-trans-hexa-dec-2-enoyl-ACP + H+ + NADH -> 14-methyl-hexa-decanoyl-ACP + NAD+  (cytosol)
   Genes: IEK_RS20945

51. 10-methyl-trans-undec-2-enoyl-ACPNAD+ oxidoreductase (A-specific), EC 1.3.1.9
   10-methyl-trans-undec-2-enoyl-ACP + H+ + NADH -> 10-methyl-undecanoyl-ACP + NAD+  (cytosol)
   Genes: IEK_RS20945

52. 10-methyl-undecanoyl-ACPmalonyl-[acyl-carrier-protein] C-acyltransferase (decarboxylating), EC 2.3.1.41
   10-methyl-undecanoyl-ACP + H+ + Malonyl-[acyl-carrier protein] -> 12-methyl-3-oxo-tridecanoyl-ACP + acyl carrier protein + CO2  (cytosol)
   Genes: IEK_RS21160 and IEK_RS21155

53. 12-methyl-3-oxo-tridecanoyl-ACPNADP+ oxidoreductase, EC 1.1.1.100
   12-methyl-3-oxo-tridecanoyl-ACP + H+ + NADPH <-> 12-methyl-3-hydroxy-tridecanoyl-ACP + NADP+  (cytosol)
   Genes: IEK_RS08480 or IEK_RS25755 or IEK_RS15950 or IEK_RS10085 or IEK_RS17500 or IEK_RS04590 or IEK_RS07625

54. 12-methyl-trans-tridec-2-enoyl-ACPNAD+ oxidoreductase (A-specific), EC 1.3.1.9
   12-methyl-trans-tridec-2-enoyl-ACP + H+ + NADH -> 12-methyl-tridecanoyl-ACP + NAD+  (cytosol)
   Genes: IEK_RS20945

55. 12-methyl-tridecanoyl-ACPmalonyl-[acyl-carrier-protein] C-acyltransferase (decarboxylating), EC 2.3.1.41
   12-methyl-tridecanoyl-ACP + H+ + Malonyl-[acyl-carrier protein] -> 14-methyl-3-oxo-pentadecanoyl-ACP + acyl carrier protein + CO2  (cytosol)
   Genes: IEK_RS21155 and IEK_RS21160

56. 14-methyl-3-oxo-pentadecanoyl-ACPNADP+ oxidoreductase, EC 1.1.1.100
   14-methyl-3-oxo-pentadecanoyl-ACP + H+ + NADPH <-> 14-methyl-3-hydroxy-pentadecanoyl-ACP + NADP+  (cytosol)
   Genes: IEK_RS07625 or IEK_RS04590 or IEK_RS17500 or IEK_RS10085 or IEK_RS15950 or IEK_RS25755 or IEK_RS08480

57. 14-methyl-trans-pentadec-2-enoyl-ACPNAD+ oxidoreductase (A-specific), EC 1.3.1.9
   14-methyl-trans-pentadec-2-enoyl-ACP + H+ + NADH -> 14-methyl-pentadecanoyl-ACP + NAD+  (cytosol)
   Genes: IEK_RS20945

58. 4-methyl-trans-pent-2-enoyl-ACPNAD+ oxidoreductase (A-specific), EC 1.3.1.9
   4-methyl-trans-pent-2-enoyl-ACP + H+ + NADH -> 4-methyl-pentanoyl-ACP + NAD+  (cytosol)
   Genes: IEK_RS20945

59. 4-methyl-pentanoyl-ACPmalonyl-[acyl-carrier-protein] C-acyltransferase (decarboxylating), EC 2.3.1.41
   4-methyl-pentanoyl-ACP + H+ + Malonyl-[acyl-carrier protein] -> 6-methyl-3-oxo-heptanoyl-ACP + acyl carrier protein + CO2  (cytosol)
   Genes: IEK_RS21155 and IEK_RS21160

60. 6-methyl-3-oxo-heptanoyl-ACPNADP+ oxidoreductase, EC 1.1.1.100
   6-methyl-3-oxo-heptanoyl-ACP + H+ + NADPH <-> 6-methyl-3-hydroxy-heptanoyl-ACP + NADP+  (cytosol)
   Genes: IEK_RS07625 or IEK_RS17500 or IEK_RS10085 or IEK_RS04590 or IEK_RS25755 or IEK_RS15950 or IEK_RS08480

61. 6-methyl-trans-hept-2-enoyl-ACPNAD+ oxidoreductase (A-specific), EC 1.3.1.9
   6-methyl-trans-hept-2-enoyl-ACP + H+ + NADH -> 6-methyl-heptanoyl-ACP + NAD+  (cytosol)
   Genes: IEK_RS20945

62. 6-methyl-heptanoyl-ACPmalonyl-[acyl-carrier-protein] C-acyltransferase (decarboxylating), EC 2.3.1.41
   6-methyl-heptanoyl-ACP + H+ + Malonyl-[acyl-carrier protein] -> 8-methyl-3-oxo-nonanoyl-ACP + acyl carrier protein + CO2  (cytosol)
   Genes: IEK_RS21160 and IEK_RS21155

63. 8-methyl-3-oxo-nonanoyl-ACPNADP+ oxidoreductase, EC 1.1.1.100
   8-methyl-3-oxo-nonanoyl-ACP + H+ + NADPH <-> 8-methyl-3-hydroxy-nonanoyl-ACP + NADP+  (cytosol)
   Genes: IEK_RS07625 or IEK_RS04590 or IEK_RS17500 or IEK_RS10085 or IEK_RS15950 or IEK_RS25755 or IEK_RS08480

64. 8-methyl-trans-non-2-enoyl-ACPNAD+ oxidoreductase (A-specific), EC 1.3.1.9
   8-methyl-trans-non-2-enoyl-ACP + H+ + NADH -> 8-methyl-nonanoyl-ACP + NAD+  (cytosol)
   Genes: IEK_RS20945

65. 8-methyl-nonanoyl-ACPmalonyl-[acyl-carrier-protein] C-acyltransferase (decarboxylating), EC 2.3.1.41
   8-methyl-nonanoyl-ACP + H+ + Malonyl-[acyl-carrier protein] -> 10-methyl-3-oxo-undecanoyl-ACP + acyl carrier protein + CO2  (cytosol)
   Genes: IEK_RS21155 and IEK_RS21160

66. 10-methyl-3-oxo-undecanoyl-ACPNADP+ oxidoreductase, EC 1.1.1.100
   10-methyl-3-oxo-undecanoyl-ACP + H+ + NADPH <-> 10-methyl-3-hydroxy-undecanoyl-ACP + NADP+  (cytosol)
   Genes: IEK_RS17500 or IEK_RS10085 or IEK_RS04590 or IEK_RS07625 or IEK_RS08480 or IEK_RS25755 or IEK_RS15950

67. 3-hydroxyacyl-CoA dehydratase (3-hydroxyisobutyryl-CoA), EC 4.2.1.17
   2-Methylprop-2-enoyl-CoA + H2O -> (S)-3-Hydroxyisobutyryl-CoA  (cytosol)
   Genes: WP_000911298.1 or IEK_RS05080 or WP_000776365.1 or WP_000025016.1 or WP_000914174.1 or WP_000454188.1

68. 3-hydroxyacyl-CoA ((R)-3-hydroxybutanoyl-CoA), EC 4.2.1.55
   (R)-3-hydroxybutanoyl-CoA(4-) <-> crotonoyl-CoA(4-) + H2O  (cytosol)
   Genes: WP_001067920.1 or WP_000939823.1 or IEK_RS22385 or IEK_RS20475

69. 3-hydroxyacyl-CoA dehydratase (3-hydroxybutanoyl-CoA), EC 4.2.1.17
   (S)-3-hydroxybutanoyl-CoA(4-) <-> crotonoyl-CoA(4-) + H2O  (cytosol)
   Genes: WP_000454188.1 or WP_000914174.1 or WP_000025016.1 or WP_000776365.1 or WP_000911298.1 or IEK_RS05080

70. 2-Methylprop-2-enoyl-CoA (2-Methylbut-2-enoyl-CoA), EC 4.2.1.17
   2-methylcrotonoyl-CoA(4-) + H2O <-> (2S,3S)-3-hydroxy-2-methylbutanoyl-CoA(4-)  (cytosol)
   Genes: (WP_000025016.1 or WP_000914174.1 or WP_000454188.1 or IEK_RS05080 or WP_000911298.1 or WP_000776365.1) or IEK_RS02680

71. 3-hydroxyacyl-CoA dehydrogenase (2-Methylacetoacetyl-CoA), EC 1.1.1.35
   (2S,3S)-3-hydroxy-2-methylbutanoyl-CoA(4-) + NAD+ <-> 2-methylacetoacetyl-CoA(4-) + H+ + NADH  (cytosol)
   Genes: (IEK_RS02680 and (WP_000486372.1 or IEK_RS02680)) or (IEK_RS02680 or WP_000486372.1)

72. Fatty-Acid- Coenzyme A Ligase (Tetradecanoate), EC 6.2.1.3
   ATP + CoA + tetradecanoate (n-C14:0) -> AMP + Diphosphate + Tetradecanoyl-CoA (n-C14:0CoA)  (cytosol)
   Genes: IEK_RS22405 or WP_001055206.1 or WP_000281988.1 or IEK_RS10745 or WP_000414726.1 or WP_000980192.1 or IEK_RS05070 or IEK_RS21495 or IEK_RS13835 or IEK_RS09740

73. C160 Fatty Acid Activation, EC 6.2.1.3
   ATP + CoA + Hexadecanoate (n-C16:0) -> AMP + Palmitoyl-CoA (n-C16:0CoA) + Diphosphate  (cytosol)
   Genes: (WP_000281988.1 or WP_001055206.1 or IEK_RS22405 or IEK_RS09740 or IEK_RS13835 or IEK_RS21495 or IEK_RS05070 or WP_000980192.1 or IEK_RS10745 or WP_000414726.1) or IEK_RS15030

74. Fatty-Acid- Coenzyme A Ligase (Hexadecenoate)
   ATP + CoA + Hexadecenoate (n-C16:1) <-> AMP + Hexadecenoyl-CoA (n-C16:1CoA) + Diphosphate  (cytosol)
   Genes: WP_001055206.1 or IEK_RS22405 or WP_000281988.1 or WP_000414726.1 or IEK_RS10745 or WP_000980192.1 or IEK_RS09740 or IEK_RS13835 or IEK_RS21495 or IEK_RS05070

75. C180 Fatty Acid Activation, EC 6.2.1.3
   ATP + CoA + octadecanoate (n-C18:0) -> AMP + Diphosphate + Stearoyl-CoA (n-C18:0CoA)  (cytosol)
   Genes: WP_000281988.1 or IEK_RS22405 or WP_001055206.1 or IEK_RS05070 or IEK_RS13835 or IEK_RS09740 or IEK_RS21495 or WP_000414726.1 or IEK_RS10745 or WP_000980192.1

76. C181 Fatty Acid Activation, EC 6.2.1.3
   ATP + CoA + octadecenoate (n-C18:1) -> AMP + Octadecenoyl-CoA (n-C18:1CoA) + Diphosphate  (cytosol)
   Genes: IEK_RS05070 or IEK_RS09740 or IEK_RS21495 or IEK_RS13835 or IEK_RS10745 or WP_000414726.1 or WP_000980192.1 or WP_000281988.1 or WP_001055206.1 or IEK_RS22405

77. fatty-acid--CoA ligase (ANTEISO15), EC 6.2.1.3
   ATP + CoA + Fatty acid (Anteiso-C15:0) <-> fa4coa,Anteiso-C15:0 CoA Anteisopentadecanoyl-CoA + AMP + Diphosphate  (cytosol)
   Genes: IEK_RS09740 or IEK_RS13835 or IEK_RS21495 or IEK_RS05070 or WP_000414726.1 or IEK_RS10745 or WP_000980192.1 or WP_000281988.1 or WP_001055206.1 or IEK_RS22405

78. fatty-acid--CoA ligase (ANTEISO17), EC 6.2.1.3
   ATP + CoA + Fatty acid (Anteiso-C17:0) <-> fa12coa,Anteiso-C17:0 CoA Anteisoheptadecanoyl-CoA + AMP + Diphosphate  (cytosol)
   Genes: WP_001055206.1 or IEK_RS22405 or WP_000281988.1 or IEK_RS10745 or WP_000414726.1 or WP_000980192.1 or IEK_RS09740 or IEK_RS13835 or IEK_RS21495 or IEK_RS05070

79. fatty-acid--CoA ligase (ISO14), EC 6.2.1.3
   ATP + CoA + Fatty acid (Iso-C14:0) <-> AMP + fa1coa,Iso-C14:0 CoA Isotetradecanoyl-CoA + Diphosphate  (cytosol)
   Genes: WP_000980192.1 or IEK_RS10745 or WP_000414726.1 or IEK_RS13835 or IEK_RS09740 or IEK_RS21495 or IEK_RS05070 or WP_001055206.1 or IEK_RS22405 or WP_000281988.1

80. fatty-acid--CoA ligase (ISO15), EC 6.2.1.3
   ATP + CoA + Fatty acid (Iso-C15:0) <-> AMP + fa3coa,Iso-C15:0 CoA Isopentadecanoyl-CoA + Diphosphate  (cytosol)
   Genes: WP_000281988.1 or IEK_RS22405 or WP_001055206.1 or IEK_RS13835 or IEK_RS09740 or IEK_RS21495 or IEK_RS05070 or WP_000980192.1 or WP_000414726.1 or IEK_RS10745

81. fatty-acid--CoA ligase (ISO16), EC 6.2.1.3
   ATP + CoA + Fatty acid (iso-C16:0) <-> AMP + fa6coa,Iso-C16:0 CoA Isohexadecanoyl-CoA + Diphosphate  (cytosol)
   Genes: IEK_RS21495 or IEK_RS09740 or IEK_RS13835 or IEK_RS05070 or WP_000980192.1 or WP_000414726.1 or IEK_RS10745 or WP_000281988.1 or WP_001055206.1 or IEK_RS22405

82. fatty-acid--CoA ligase (ISO17), EC 6.2.1.3
   ATP + CoA + Fatty acid (Iso-C17:0) <-> AMP + fa11coa, Iso-C17:0 CoA Isoheptadecanoyl-CoA + Diphosphate  (cytosol)
   Genes: WP_000414726.1 or IEK_RS10745 or WP_000980192.1 or IEK_RS09740 or IEK_RS21495 or IEK_RS13835 or IEK_RS05070 or IEK_RS22405 or WP_001055206.1 or WP_000281988.1

83. 3-hydroxyacyl-CoA dehydrogenase (acetoacetyl-CoA), EC 1.1.1.35
   Acetoacetyl-CoA + H+ + NADH <-> (S)-3-hydroxybutanoyl-CoA(4-) + NAD+  (cytosol)
   Genes: ((IEK_RS02680 or WP_000486372.1) and IEK_RS02680) or (WP_000486372.1 or IEK_RS02680)

84. 3-hydroxyacyl-CoA dehydrogenase (3-oxohexanoyl-CoA), EC 1.1.1.35
   3-Oxohexanoyl-CoA + H+ + NADH <-> (S)-3-Hydroxyhexanoyl-CoA + NAD+  (cytosol)
   Genes: ((WP_000486372.1 or IEK_RS02680) and IEK_RS02680) or (WP_000486372.1 or IEK_RS02680)

85. 3-hydroxyacyl-CoA dehydrogenase (3-oxooctanoyl-CoA), EC 1.1.1.35
   3-Oxooctanoyl-CoA + H+ + NADH <-> (S)-3-Hydroxyoctanoyl-CoA + NAD+  (cytosol)
   Genes: ((IEK_RS02680 or WP_000486372.1) and IEK_RS02680) or (IEK_RS02680 or WP_000486372.1)

86. 3-hydroxyacyl-CoA dehydratase (3-hydroxyoctanoyl-CoA), EC 4.2.1.17
   (S)-3-Hydroxyoctanoyl-CoA <-> H2O + trans-Oct-2-enoyl-CoA  (cytosol)
   Genes: WP_000454188.1 or WP_000914174.1 or WP_000025016.1 or WP_000776365.1 or WP_000911298.1 or IEK_RS05080

87. 3-hydroxyacyl-CoA dehydrogenase (3-oxodecanoyl-CoA), EC 1.1.1.35
   3-Oxodecanoyl-CoA + H+ + NADH <-> (S)-3-Hydroxydecanoyl-CoA + NAD+  (cytosol)
   Genes: ((IEK_RS02680 or WP_000486372.1) and IEK_RS02680) or (WP_000486372.1 or IEK_RS02680)

88. 3-hydroxyacyl-CoA dehydratase (3-hydroxydecanoyl-CoA), EC 4.2.1.17
   (S)-3-Hydroxydecanoyl-CoA <-> trans-Dec-2-enoyl-CoA + H2O  (cytosol)
   Genes: WP_000776365.1 or WP_000911298.1 or IEK_RS05080 or WP_000454188.1 or WP_000914174.1 or WP_000025016.1

89. 3-hydroxyacyl-CoA dehydrogenase (3-oxododecanoyl-CoA), EC 1.1.1.35
   3-Oxododecanoyl-CoA + H+ + NADH <-> (S)-3-Hydroxydodecanoyl-CoA + NAD+  (cytosol)
   Genes: ((IEK_RS02680 or WP_000486372.1) and IEK_RS02680) or (IEK_RS02680 or WP_000486372.1)

90. 3-hydroxyacyl-CoA dehydratase (3-hydroxydodecanoyl-CoA), EC 4.2.1.17
   (S)-3-Hydroxydodecanoyl-CoA <-> trans-Dodec-2-enoyl-CoA + H2O  (cytosol)
   Genes: WP_000776365.1 or WP_000911298.1 or IEK_RS05080 or WP_000454188.1 or WP_000914174.1 or WP_000025016.1

91. 3-hydroxyacyl-CoA dehydrogenase (3-oxotetradecanoyl-CoA), EC 1.1.1.35
   3-Oxotetradecanoyl-CoA + H+ + NADH <-> (S)-3-Hydroxytetradecanoyl-CoA + NAD+  (cytosol)
   Genes: (IEK_RS02680 and (IEK_RS02680 or WP_000486372.1)) or (IEK_RS02680 or WP_000486372.1)

92. 3-hydroxyacyl-CoA dehydratase (3-hydroxytetradecanoyl-CoA), EC 4.2.1.17
   (S)-3-Hydroxytetradecanoyl-CoA <-> H2O + trans-Tetradec-2-enoyl-CoA  (cytosol)
   Genes: WP_000911298.1 or IEK_RS05080 or WP_000776365.1 or WP_000025016.1 or WP_000454188.1 or WP_000914174.1

93. 3-hydroxyacyl-CoA dehydrogenase (3-oxohexadecanoyl-CoA), EC 1.1.1.35
   3-oxopalmitoyl-CoA(4-) + H+ + NADH <-> (S)-3-Hydroxyhexadecanoyl-CoA + NAD+  (cytosol)
   Genes: (IEK_RS02680 and (IEK_RS02680 or WP_000486372.1)) or (IEK_RS02680 or WP_000486372.1)

94. 3-hydroxyacyl-CoA dehydratase (3-hydroxyhexadecanoyl-CoA), EC 4.2.1.17
   (S)-3-Hydroxyhexadecanoyl-CoA <-> H2O + trans-Hexadec-2-enoyl-CoA  (cytosol)
   Genes: WP_000776365.1 or WP_000911298.1 or IEK_RS05080 or WP_000454188.1 or WP_000914174.1 or WP_000025016.1

95. 3-hydroxyadipyl-CoA dehydrogenase (NADH), EC 1.1.1.35
   (3S)-3-Hydroxyadipyl-CoA + NAD+ -> H+ + NADH + 3-Oxoadipyl-CoA  (cytosol)
   Genes: ((WP_000486372.1 or IEK_RS02680) and IEK_RS02680) or (WP_000486372.1 or IEK_RS02680)

96. beta-ketoacyl-ACP synthase, EC 2.3.1.41
   Acetyl-ACP + H+ + Malonyl-[acyl-carrier protein] -> acyl carrier protein + Acetoacetyl-ACP + CO2  (cytosol)
   Genes: IEK_RS21160 and IEK_RS21155

97. 3-oxoacyl-[acyl-carrier-protein] reductase (n-C4:0), EC 1.1.1.100
   Acetoacetyl-ACP + H+ + NADPH <-> (3R)-3-Hydroxyacyl-[acyl-carrier protein] + NADP+  (cytosol)
   Genes: IEK_RS04590 or IEK_RS17500 or IEK_RS10085 or IEK_RS07625 or IEK_RS08480 or IEK_RS15950 or IEK_RS25755

98. 3-hydroxyacyl-[acyl-carrier-protein] dehydratase (n-C4:0), EC 4.2.1.59
   (3R)-3-Hydroxyacyl-[acyl-carrier protein] -> But-2-enoyl-[acyl-carrier protein] + H2O  (cytosol)

99. enoyl-[acyl-carrier-protein] reductase (NADH) (n-C4:0), EC 1.3.1.9
   But-2-enoyl-[acyl-carrier protein] + H+ + NADH -> Butyryl-ACP (n-C4:0ACP) + NAD+  (cytosol)
   Genes: IEK_RS20945

100. 3-oxoacyl-[acyl-carrier-protein] synthase (n-C6:0), EC 2.3.1.41
   Butyryl-ACP (n-C4:0ACP) + H+ + Malonyl-[acyl-carrier protein] -> 3-Oxohexanoyl-[acyl-carrier protein] + acyl carrier protein + CO2  (cytosol)
   Genes: IEK_RS21160 and IEK_RS21155

101. 3-oxoacyl-[acyl-carrier-protein] reductase (n-C6:0), EC 1.1.1.100
   3-Oxohexanoyl-[acyl-carrier protein] + H+ + NADPH <-> (R)-3-Hydroxyhexanoyl-[acyl-carrier protein] + NADP+  (cytosol)
   Genes: IEK_RS15950 or IEK_RS25755 or IEK_RS08480 or IEK_RS07625 or IEK_RS04590 or IEK_RS17500 or IEK_RS10085

102. 3-hydroxyacyl-[acyl-carrier-protein] dehydratase (n-C6:0), EC 4.2.1.59
   (R)-3-Hydroxyhexanoyl-[acyl-carrier protein] -> H2O + trans-Hex-2-enoyl-[acyl-carrier protein]  (cytosol)

103. enoyl-[acyl-carrier-protein] reductase (NADH) (n-C6:0), EC 1.3.1.9
   H+ + NADH + trans-Hex-2-enoyl-[acyl-carrier protein] -> Hexanoyl-ACP (n-C6:0ACP) + NAD+  (cytosol)
   Genes: IEK_RS20945

104. 3-oxoacyl-[acyl-carrier-protein] synthase (n-C8:0), EC 2.3.1.41
   H+ + Hexanoyl-ACP (n-C6:0ACP) + Malonyl-[acyl-carrier protein] -> 3-Oxooctanoyl-[acyl-carrier protein] + acyl carrier protein + CO2  (cytosol)
   Genes: IEK_RS21160 and IEK_RS21155

105. 3-oxoacyl-[acyl-carrier-protein] reductase (n-C8:0), EC 1.1.1.100
   3-Oxooctanoyl-[acyl-carrier protein] + H+ + NADPH <-> (R)-3-Hydroxyoctanoyl-[acyl-carrier protein] + NADP+  (cytosol)
   Genes: IEK_RS04590 or IEK_RS10085 or IEK_RS17500 or IEK_RS07625 or IEK_RS08480 or IEK_RS15950 or IEK_RS25755

106. 3-hydroxyacyl-[acyl-carrier-protein] dehydratase (n-C8:0), EC 4.2.1.59
   (R)-3-Hydroxyoctanoyl-[acyl-carrier protein] -> H2O + trans-Oct-2-enoyl-[acyl-carrier protein]  (cytosol)

107. enoyl-[acyl-carrier-protein] reductase (NADH) (n-C8:0), EC 1.3.1.9
   H+ + NADH + trans-Oct-2-enoyl-[acyl-carrier protein] -> NAD+ + Octanoyl-ACP (n-C8:0ACP)  (cytosol)
   Genes: IEK_RS20945

108. 3-oxoacyl-[acyl-carrier-protein] synthase (n-C10:0), EC 2.3.1.41
   H+ + Malonyl-[acyl-carrier protein] + Octanoyl-ACP (n-C8:0ACP) -> 3-Oxodecanoyl-[acyl-carrier protein] + acyl carrier protein + CO2  (cytosol)
   Genes: IEK_RS21160 and IEK_RS21155

109. 3-oxoacyl-[acyl-carrier-protein] reductase (n-C10:0), EC 1.1.1.100
   3-Oxodecanoyl-[acyl-carrier protein] + H+ + NADPH <-> (R)-3-Hydroxydecanoyl-[acyl-carrier protein] + NADP+  (cytosol)
   Genes: IEK_RS04590 or IEK_RS10085 or IEK_RS17500 or IEK_RS07625 or IEK_RS08480 or IEK_RS15950 or IEK_RS25755

110. 3-hydroxyacyl-[acyl-carrier-protein] dehydratase (n-C10:0), EC 4.2.1.59
   (R)-3-Hydroxydecanoyl-[acyl-carrier protein] -> H2O + trans-Dec-2-enoyl-[acyl-carrier protein]  (cytosol)

111. enoyl-[acyl-carrier-protein] reductase (NADH) (n-C10:0), EC 1.3.1.9
   H+ + NADH + trans-Dec-2-enoyl-[acyl-carrier protein] -> Decanoyl-ACP (n-C10:0ACP) + NAD+  (cytosol)
   Genes: IEK_RS20945

112. 3-oxoacyl-[acyl-carrier-protein] synthase (n-C12:0), EC 2.3.1.41
   Decanoyl-ACP (n-C10:0ACP) + H+ + Malonyl-[acyl-carrier protein] -> 3-Oxododecanoyl-[acyl-carrier protein] + acyl carrier protein + CO2  (cytosol)
   Genes: IEK_RS21155 and IEK_RS21160

113. 3-oxoacyl-[acyl-carrier-protein] reductase (n-C12:0), EC 1.1.1.100
   3-Oxododecanoyl-[acyl-carrier protein] + H+ + NADPH <-> (R)-3-Hydroxydodecanoyl-[acyl-carrier protein] + NADP+  (cytosol)
   Genes: IEK_RS10085 or IEK_RS17500 or IEK_RS04590 or IEK_RS07625 or IEK_RS08480 or IEK_RS25755 or IEK_RS15950

114. 3-hydroxyacyl-[acyl-carrier-protein] dehydratase (n-C12:0), EC 4.2.1.59
   (R)-3-Hydroxydodecanoyl-[acyl-carrier protein] -> H2O + trans-Dodec-2-enoyl-[acyl-carrier protein]  (cytosol)

115. enoyl-[acyl-carrier-protein] reductase (NADH) (n-C12:0), EC 1.3.1.9
   H+ + NADH + trans-Dodec-2-enoyl-[acyl-carrier protein] -> Dodecanoyl-ACP (n-C12:0ACP) + NAD+  (cytosol)
   Genes: IEK_RS20945

116. 3-oxoacyl-[acyl-carrier-protein] synthase (n-C14:0), EC 2.3.1.41
   Dodecanoyl-ACP (n-C12:0ACP) + H+ + Malonyl-[acyl-carrier protein] -> 3-Oxotetradecanoyl-[acyl-carrier protein] + acyl carrier protein + CO2  (cytosol)
   Genes: IEK_RS21155 and IEK_RS21160

117. 3-oxoacyl-[acyl-carrier-protein] reductase (n-C14:0), EC 1.1.1.100
   3-Oxotetradecanoyl-[acyl-carrier protein] + H+ + NADPH <-> (R)-3-Hydroxytetradecanoyl-[acyl-carrier protein] + NADP+  (cytosol)
   Genes: IEK_RS07625 or IEK_RS04590 or IEK_RS10085 or IEK_RS17500 or IEK_RS15950 or IEK_RS25755 or IEK_RS08480

118. 3-hydroxyacyl-[acyl-carrier-protein] dehydratase (n-C14:0), EC 4.2.1.59
   (R)-3-Hydroxytetradecanoyl-[acyl-carrier protein] -> H2O + trans-Tetradec-2-enoyl-[acyl-carrier protein]  (cytosol)

119. enoyl-[acyl-carrier-protein] reductase (NADH) (n-C14:0), EC 1.3.1.9
   H+ + NADH + trans-Tetradec-2-enoyl-[acyl-carrier protein] -> Myristoyl-ACP (n-C14:0ACP) + NAD+  (cytosol)
   Genes: IEK_RS20945

120. 3-oxoacyl-[acyl-carrier-protein] synthase (n-C16:0), EC 2.3.1.41
   H+ + Malonyl-[acyl-carrier protein] + Myristoyl-ACP (n-C14:0ACP) -> 3-Oxohexadecanoyl-[acyl-carrier protein] + acyl carrier protein + CO2  (cytosol)
   Genes: IEK_RS21155 and IEK_RS21160

121. 3-oxoacyl-[acyl-carrier-protein] reductase (n-C16:0), EC 1.1.1.100
   3-Oxohexadecanoyl-[acyl-carrier protein] + H+ + NADPH <-> R-3-hydroxypalmitoyl-[acyl-carrier protein] + NADP+  (cytosol)
   Genes: IEK_RS07625 or IEK_RS04590 or IEK_RS17500 or IEK_RS10085 or IEK_RS15950 or IEK_RS25755 or IEK_RS08480

122. 3-hydroxyacyl-[acyl-carrier-protein] dehydratase (n-C16:0), EC 4.2.1.59
   R-3-hydroxypalmitoyl-[acyl-carrier protein] -> H2O + trans-Hexadec-2-enoyl-[acyl-carrier protein]  (cytosol)

123. enoyl-[acyl-carrier-protein] reductase (NADH) (n-C16:0), EC 1.3.1.9
   H+ + NADH + trans-Hexadec-2-enoyl-[acyl-carrier protein] -> NAD+ + Palmitoyl-ACP (n-C16:0ACP)  (cytosol)
   Genes: IEK_RS20945

124. 3-oxoacyl-[acyl-carrier-protein] synthase (n-C18:0), EC 2.3.1.41
   H+ + Malonyl-[acyl-carrier protein] + Palmitoyl-ACP (n-C16:0ACP) -> 3-Oxooctadecanoyl-[acyl-carrier protein] + acyl carrier protein + CO2  (cytosol)
   Genes: IEK_RS21155 and IEK_RS21160

125. 3-oxoacyl-[acyl-carrier-protein] reductase (n-C18:0), EC 1.1.1.100
   3-Oxooctadecanoyl-[acyl-carrier protein] + H+ + NADPH <-> (R)-3-Hydroxyoctadecanoyl-[acyl-carrier protein] + NADP+  (cytosol)
   Genes: IEK_RS15950 or IEK_RS25755 or IEK_RS08480 or IEK_RS07625 or IEK_RS04590 or IEK_RS17500 or IEK_RS10085

126. 3-hydroxyacyl-[acyl-carrier-protein] dehydratase (n-C18:0), EC 4.2.1.59
   (R)-3-Hydroxyoctadecanoyl-[acyl-carrier protein] -> H2O + trans-octadec-2-enoyl-[acyl-carrier protein]  (cytosol)

127. enoyl-[acyl-carrier-protein] reductase (NADH) (n-C18:0), EC 1.3.1.9
   H+ + NADH + trans-octadec-2-enoyl-[acyl-carrier protein] -> NAD+ + Octadecanoyl-ACP (n-C18:0ACP)  (cytosol)
   Genes: IEK_RS20945

Subsystem: Fatty acid synthesis